Prostaglandin biosynthesis in Homo sapiens
Subsystem of blankName (saracardoso/Metabolic_Models), a genome-scale metabolic model of Homo sapiens. It holds 61 reactions and 39 genes.

- arachidonate + 2 O2 → prostaglandin G2 in the endoplasmic reticulum. MAR01305 (EC 1.14.99.1), encoded by PTGS2 or PTGS1. PMID 4521806, 4776443. Closed in the default model.
- 2 H+ + prostaglandin G2 → H2O + prostaglandin H2 in the endoplasmic reticulum. MAR01307 (EC 1.14.99.1), encoded by PTGS2 or PTGS1. PMID 4514999. Closed in the default model.
- prostaglandin H2 → prostaglandin I2 in the endoplasmic reticulum. MAR01308 (EC 5.3.99.4), encoded by PTGIS. PMID 15115769. Closed in the default model.
- prostaglandin H2 → thromboxane A2 in the endoplasmic reticulum. MAR01313 (EC 5.3.99.5), encoded by TBXAS1. PMID 7925341, 11465543. Closed in the default model.
- H2O + thromboxane A2 → thromboxane B2 in the endoplasmic reticulum. MAR01315, no gene assigned. Closed in the default model.
- 6-oxo-prostaglandin F1alpha → H2O + prostaglandin I2 in the endoplasmic reticulum. MAR01310, no gene assigned. PMID 10534257. Closed in the default model.
- 11-dehydro-thromboxane B2 + H+ + NADH ⇌ NAD+ + thromboxane B2 in the cytosol. NAD Dependent 11-Hydroxythromboxane B2 Dehydrogenase, no gene assigned.
- 6-oxo-prostaglandin E1 + H+ + NADH ⇌ 6-oxo-prostaglandin F1alpha + NAD+ in the cytosol. MAR01319, no gene assigned.
- 6-oxo-prostaglandin F1alpha → H2O + prostaglandin I2 in the cytosol. MAR01318, no gene assigned. Closed in the default model.
- 6-oxo-prostaglandin F1alpha + 2 H+ + 2 NADH ⇌ H2O + 2 NAD+ + prostaglandin F1alpha in the cytosol. MAR01320, no gene assigned.
- H2O + prostaglandin A2 → prostaglandin E2 in the cytosol. MAR01321 (EC 4.2.1.-), encoded by RPP14 or SCARF2. PMID 10200320, 234423. Closed in the default model.
- H2O + prostaglandin B2 ⇌ prostaglandin E2 in the cytosol. MAR01324, no gene assigned. PMID 11447235.
- H2O + prostaglandin-PGE2-glyceryl ester ⇌ glycerol + H+ + prostaglandin E2 in the cytosol. MAR01341 (EC 3.1.-.-), no gene assigned. PMID 11447235.
- H2O + prostaglandin-PGE2-1-glyceryl ester ⇌ glycerol + H+ + prostaglandin E2 in the cytosol. MAR01342 (EC 3.1.-.-), no gene assigned. PMID 11447235.
- H2O + prostaglandin-PGE2-3-glyceryl ester ⇌ glycerol + H+ + prostaglandin E2 in the cytosol. MAR01343 (EC 3.1.-.-), no gene assigned. PMID 11447235.
- prostaglandin A2 → prostaglandin C2 in the cytosol. MAR01322 (EC 5.3.-.-), no gene assigned. PMID 234423. Closed in the default model.
- prostaglandin B2 → prostaglandin C2 in the cytosol. MAR01323 (EC 5.3.3.9), no gene assigned. PMID 234423. Closed in the default model.
- 15-keto-prostaglandin F2alpha + H+ + NADH ⇌ NAD+ + prostaglandin F2alpha in the cytosol. MAR01328, no gene assigned.
- NAD+ + prostaglandin F2alpha → H+ + NADH + prostaglandin H2 in the cytosol. MAR01325 (EC 1.1.1.188), encoded by AKR1C3.
- prostaglandin H2 → prostaglandin E2 in the cytosol. MAR01312 (EC 5.3.99.3), encoded by PTGES3 or PTGES2 or PTGES. PMID 10922363.
- prostaglandin H2 → prostaglandin D2 in the cytosol. MAR01330 (EC 5.3.99.2), encoded by PTGDS or HPGDS. Closed in the default model.
- H+ + NADPH + prostaglandin D2 ⇌ NADP+ + prostaglandin F2alpha in the cytosol. MAR01329 (EC 1.1.1.188), encoded by AKR1C3.
- NADP+ + prostaglandin F2alpha → H+ + NADPH + prostaglandin H2 in the cytosol. MAR01326 (EC 1.1.1.188), encoded by AKR1C3. PMID 12543809, 7948008.
- 12(S)-HHT + H+ + malonic-dialdehyde ⇌ prostaglandin H2 in the cytosol. MAR01339 (EC 5.3.99.5), encoded by TBXAS1. PMID 6812567, 6440597, 11097184, 6440597.
- NADP+ + prostaglandin F2alpha → H+ + NADPH + prostaglandin E2 in the cytosol. MAR01327 (EC 1.1.1.184, 1.1.1.189), encoded by DHRS4 or CBR1 or CBR3 or AKR1C3. Closed in the default model.
- 15-dehydro-prostaglandin D2 + H+ + NADPH ⇌ NADP+ + prostaglandin D2 in the cytosol. MAR01336, no gene assigned.
- 15-deoxy-delta-12,14-PGD2 + H2O ⇌ prostaglandin D2 in the cytosol. MAR01338, no gene assigned.
- 9-deoxy-delta12-PGD2 + H2O ⇌ 2 H+ + prostaglandin D2 in the cytosol. MAR01383, no gene assigned. PMID 9755286.
- H2O + prostaglandin J2 ⇌ prostaglandin D2 in the endoplasmic reticulum. MAR01333, no gene assigned. PMID 9755286, 10200320, 10200320, 11786541, 8521498, 8521498, 11786541.
- 15-deoxy-PGD2 + H2O → prostaglandin D2 in the cytosol. MAR01334, no gene assigned. PMID 8521498, 11786541. Closed in the default model.
- delta-12-prostaglandin J2 + H2O → prostaglandin D2 in the endoplasmic reticulum. MAR01335, no gene assigned. PMID 9755286. Closed in the default model.
- 13,14-dihydro-15-keto-PGD2 ⇌ 15-dehydro-prostaglandin D2 + 2 H+ in the cytosol. MAR01337, no gene assigned.
- 15-oxo-prostaglandin E2-glyceryl ester + H+ + NADPH ⇌ NADP+ + prostaglandin-PGE2-glyceryl ester in the cytosol. MAR01344 (EC 1.1.1.141), encoded by HPGD.
- H2O + prostaglandin-PGB2-glyceryl ester ⇌ prostaglandin-PGE2-glyceryl ester in the cytosol. MAR01345, no gene assigned. PMID 11447235.
- 2-arachidonoylglycerol + H2O → arachidonate + glycerol + H+ in the cytosol. MAR01347 (EC 3.5.1.99), encoded by FAAH. PMID 12023533, 11585048. Closed in the default model.
- arachidonate + ethanolamine → anandamide + H2O in the cytosol. MAR01346 (EC 3.5.1.99), encoded by FAAH. PMID 11585048, 12023533, 12060782, 11585048.
- arachidonate + O2- → 12-peroxy-(5Z,8Z,10E,14Z)-eicosatetraenoate + H+ in the cytosol. MAR01364, no gene assigned. PMID 2123555.
- 12-peroxy-(5Z,8Z,10E,14Z)-eicosatetraenoate + ascorbate + O2 → 11,15-cyclo-12,14-cycloperoxy-8-hydroperoxy-(5Z,9E)-eicosadienoate + monodehydroascorbate in the cytosol. MAR01365, no gene assigned. PMID 2123555.
- 11,15-cyclo-12,14-cycloperoxy-8-hydroperoxy-(5Z,9E)-eicosadienoate + 4 H+ ⇌ 11,15-cyclo-8,12,14-trihydroxy-(5Z,9E)-eicosadienoic acid + H2O in the cytosol. MAR01366, no gene assigned. PMID 2123555.
- 2-arachidonoylglycerol + O2 → 12-hydroperoxyeicosatetraenoate-glyceryl-ester in the cytosol. MAR01350 (EC 1.14.99.1), encoded by PTGS2 or PTGS1. PMID 12244105.
- GSH + prostaglandin A2 ⇌ S-(PGA2)-glutathione in the cytosol. MAR01370 (EC 2.5.1.18), encoded by MGST1 or GSTO2 or GSTP1 or MGST2 or GSTT2 or GSTZ1 or GSTT2B or GSTM1 or GSTM5 or GSTM3 or MGST3 or PTGES or GSTO1 or HPGDS or GSTM4 or GSTA4 or GSTA3 or GSTA5 or GSTK1 or GSTM2 or GSTA1 or GSTA2. PMID 9755286.
- 15-deoxy-delta-12,14-PGJ2 + H2O ⇌ delta-12-prostaglandin J2 in the cytosol. MAR01374, no gene assigned.
- delta-12-prostaglandin J2 ⇌ prostaglandin J2 in the cytosol. MAR01373, no gene assigned.
- H2O + prostaglandin J2 → prostaglandin D2 in the cytosol. MAR01332, no gene assigned. PMID 9755286, 10200320, 10200320, 11786541, 8521498, 8521498, 11786541. Closed in the default model.
- GSH + prostaglandin J2 ⇌ S-(PGJ2)-glutathione in the cytosol. MAR01367 (EC 1.1.1.188, 2.5.1.18), encoded by MGST1 or GSTO2 or GSTP1 or MGST2 or GSTT2 or GSTZ1 or GSTT2B or GSTM1 or GSTM5 or GSTM3 or MGST3 or PTGES or GSTO1 or HPGDS or GSTM4 or GSTA4 or GSTA3 or GSTA5 or AKR1C3 or GSTK1 or GSTM2 or GSTA1 or GSTA2. PMID 9755286, 9755286.
- 15-deoxy-prostaglandin J2 + H2O ⇌ prostaglandin J2 in the cytosol. MAR01375, no gene assigned. PMID 10200320, 8521498, 11786541.
- delta-12-prostaglandin J2 + GSH ⇌ S-(9-deoxy-delta9,12-PGD2)-glutathione in the cytosol. MAR01379 (EC 2.5.1.18), encoded by MGST1 or GSTO2 or GSTP1 or MGST2 or GSTT2 or GSTZ1 or GSTT2B or GSTM1 or GSTM5 or GSTM3 or MGST3 or PTGES or GSTO1 or HPGDS or GSTM4 or GSTA4 or GSTA3 or GSTA5 or GSTK1 or GSTM2 or GSTA1 or GSTA2. PMID 9755286.
- H+ + NADPH + S-(9-deoxy-delta9,12-PGD2)-glutathione ⇌ NADP+ + S-(11-OH-9-deoxy-delta9,12-PGD2)-glutathione in the cytosol. MAR01382 (EC 1.1.1.188), encoded by AKR1C3. PMID 9755286.
- 15-deoxy-prostaglandin J2 + H2O → delta-12-prostaglandin J2 in the cytosol. MAR01376, no gene assigned. PMID 11786541, 8521498, 11786541, 8521498. Closed in the default model.
- 9-deoxy-delta12-PGD2 + GSH ⇌ S-(9-deoxy-delta12-PGD2)-glutathione in the cytosol. MAR01384 (EC 2.5.1.18), encoded by MGST1 or GSTO2 or GSTP1 or MGST2 or GSTT2 or GSTZ1 or GSTT2B or GSTM1 or GSTM5 or GSTM3 or MGST3 or PTGES or GSTO1 or HPGDS or GSTM4 or GSTA4 or GSTA3 or GSTA5 or GSTK1 or GSTM2 or GSTA1 or GSTA2. PMID 9755286.
- H+ + NADPH + S-(9-deoxy-delta12-PGD2)-glutathione ⇌ NADP+ + S-(11-hydroxy-9-deoxy-delta12-PGD2)-glutathione in the cytosol. MAR01387 (EC 1.1.1.188), encoded by AKR1C3. PMID 9755286.
- dihomo-gamma-linolenate + O2 → 15-HpETrE in the cytosol. MAR01388 (EC 1.13.11.33), encoded by ALOX15 or ALOX15B. Closed in the default model.
- 15(S)-HETrE + H2O → 15-HpETrE + 2 H+ in the cytosol. MAR01389, no gene assigned. PMID 10617998, 1329675. Closed in the default model.
- dihomo-gamma-linolenate + 2 O2 → prostaglandin G1 in the cytosol. MAR01390 (EC 1.14.99.1), encoded by PTGS2 or PTGS1. PMID 9115911, 9732298. Closed in the default model.
- dihomo-gamma-linolenate + 2 O2 → prostaglandin G1 in the endoplasmic reticulum. MAR01391 (EC 1.14.99.1), encoded by PTGS2 or PTGS1. PMID 9115911, 9732298.
- 2 H+ + prostaglandin G1 ⇌ H2O + prostaglandin H1 in the endoplasmic reticulum. MAR01393 (EC 1.14.99.1), encoded by PTGS2 or PTGS1.
- H2O + prostaglandin A1 → prostaglandin E1 in the cytosol. MAR01395 (EC 4.2.1.-), encoded by RPP14 or SCARF2. PMID 234423. Closed in the default model.
- prostaglandin E1 → prostaglandin H1 in the cytosol. MAR01394 (EC 5.3.99.3), encoded by PTGES3 or PTGES2 or PTGES. PMID 9732298, 9115911. Closed in the default model.
- GSH + prostaglandin A1 ⇌ S-(PGA1)-glutathione in the cytosol. MAR01398 (EC 2.5.1.18), encoded by MGST1 or GSTO2 or GSTP1 or MGST2 or GSTT2 or GSTZ1 or GSTT2B or GSTM1 or GSTM5 or GSTM3 or MGST3 or PTGES or GSTO1 or HPGDS or GSTM4 or GSTA4 or GSTA3 or GSTA5 or GSTK1 or GSTM2 or GSTA1 or GSTA2. PMID 9755286.
- prostaglandin A1 → prostaglandin C1 in the cytosol. MAR01401 (EC 5.3.3.9), no gene assigned. PMID 234423. Closed in the default model.
- prostaglandin B1 → prostaglandin C1 in the cytosol. MAR01402 (EC 5.3.3.9), no gene assigned. PMID 234423. Closed in the default model.

Genes: PTGS2, PTGS1, PTGIS, PTGES3, PTGES2, PTGES, TBXAS1, RPP14, SCARF2, AKR1C3, DHRS4, CBR1, CBR3, PTGDS, HPGDS, HPGD, FAAH, MGST1, GSTO2, GSTP1, MGST2, GSTT2, GSTZ1, GSTT2B, GSTM1, GSTM5, GSTM3, MGST3, GSTO1, GSTM4, GSTA4, GSTA3, GSTA5, GSTK1, GSTM2, GSTA1, GSTA2, ALOX15, ALOX15B